A KEGG organism pathway
Organism: Plantactinospora sp. BB1 (Prokaryotes > Bacteria > Actinomycetota > Plantactinospora)
The steps and any description are KEGG's general ones. This genome's genes are matched to them by orthology.

[Reaction sequence 1]
1) D-Fructose 6-phosphate => D-Glucosamine 6-phosphate. L-Glutamine + D-Fructose 6-phosphate <=> L-Glutamate + D-Glucosamine 6-phosphate (R00768, EC 2.6.1.16). Catalysed by glutamine---fructose-6-phosphate transaminase (isomerizing): C6W10_10715, glmS (C6W10_24270).
2) D-Glucosamine 6-phosphate => alpha-D-Glucosamine 1-phosphate. alpha-D-Glucosamine 1-phosphate <=> D-Glucosamine 6-phosphate (R02060, EC 5.4.2.10). Catalysed by phosphoglucosamine mutase: C6W10_24300.
3) alpha-D-Glucosamine 1-phosphate => N-Acetyl-alpha-D-glucosamine 1-phosphate. Acetyl-CoA + alpha-D-Glucosamine 1-phosphate <=> CoA + N-Acetyl-alpha-D-glucosamine 1-phosphate (R05332, EC 2.3.1.157). Catalysed by bifunctional UDP-N-acetylglucosamine pyrophosphorylase / glucosamine-1-phosphate N-acetyltransferase: glmU (C6W10_09415).
4) N-Acetyl-alpha-D-glucosamine 1-phosphate => UDP-N-acetyl-alpha-D-glucosamine. UTP + N-Acetyl-alpha-D-glucosamine 1-phosphate <=> Diphosphate + UDP-N-acetyl-alpha-D-glucosamine (R00416, EC 2.7.7.23). Catalysed by bifunctional UDP-N-acetylglucosamine pyrophosphorylase / glucosamine-1-phosphate N-acetyltransferase: glmU.
5) UDP-N-acetyl-alpha-D-glucosamine => UDP-N-acetyl-3-(1-carboxyvinyl)-D-glucosamine. Phosphoenolpyruvate + UDP-N-acetyl-alpha-D-glucosamine <=> UDP-N-acetyl-3-(1-carboxyvinyl)-D-glucosamine + Orthophosphate (R00660, EC 2.5.1.7). Catalysed by UDP-N-acetylglucosamine 1-carboxyvinyltransferase: murA (C6W10_23045), murA (C6W10_26895).
6) UDP-N-acetyl-3-(1-carboxyvinyl)-D-glucosamine => UDP-N-acetylmuramate. UDP-N-acetylmuramate + NAD+ <=> UDP-N-acetyl-3-(1-carboxyvinyl)-D-glucosamine + NADH + H+ (R03191, EC 1.3.1.98). Catalysed by UDP-N-acetylmuramate dehydrogenase: C6W10_08535. Alternatively: UDP-N-acetylmuramate + NADP+ <=> UDP-N-acetyl-3-(1-carboxyvinyl)-D-glucosamine + NADPH + H+ (R03192, EC 1.3.1.98). Catalysed by UDP-N-acetylmuramate dehydrogenase: C6W10_08535.

[Reaction sequence 2]
1) D-Fructose 6-phosphate <=> D-Mannose 6-phosphate. D-Mannose 6-phosphate <=> D-Fructose 6-phosphate (R00772, EC 5.3.1.8). Catalysed by mannose-6-phosphate isomerase: manA (C6W10_11360).
2) D-Mannose 6-phosphate <=> D-Mannose 1-phosphate (R01818, EC 5.4.2.8). Catalysed by phosphomannomutase: C6W10_09720, C6W10_11340.
3) D-Mannose 1-phosphate => GDP-mannose. GTP + D-Mannose 1-phosphate <=> Diphosphate + GDP-mannose (R00885, EC 2.7.7.13). Catalysed by mannose-1-phosphate guanylyltransferase: C6W10_23400.
4) GDP-mannose => GDP-4-dehydro-6-deoxy-D-mannose. GDP-mannose <=> GDP-4-dehydro-6-deoxy-D-mannose + H2O (R00888, EC 4.2.1.47). Catalysed by GDPmannose 4,6-dehydratase: gmd (C6W10_06265).
5) GDP-4-dehydro-6-deoxy-D-mannose => GDP-4-amino-4,6-dideoxy-alpha-D-mannose. GDP-4-amino-4,6-dideoxy-alpha-D-mannose + 2-Oxoglutarate <=> GDP-4-dehydro-6-deoxy-D-mannose + L-Glutamate (R10460, EC 2.6.1.102). Catalysed by perosamine synthetase: C6W10_06275.

[Reaction sequence 3]
1) alpha-D-Glucose => alpha-D-Glucose 6-phosphate. ATP + alpha-D-Glucose <=> ADP + alpha-D-Glucose 6-phosphate (R01786, EC 2.7.1.2). Catalysed by glucokinase: C6W10_05420, C6W10_07930, C6W10_11795, C6W10_13665, C6W10_26720. Alternatively: Polyphosphate + alpha-D-Glucose <=> Polyphosphate + alpha-D-Glucose 6-phosphate (R02189, EC 2.7.1.63). Catalysed by polyphosphate glucokinase: C6W10_25395.
2) alpha-D-Glucose 6-phosphate => D-Glucose 1-phosphate. D-Glucose 1-phosphate <=> alpha-D-Glucose 6-phosphate (R00959, EC 5.4.2.2). Catalysed by phosphoglucomutase: C6W10_06330.
3) D-Glucose 1-phosphate => UDP-glucose. UTP + D-Glucose 1-phosphate <=> Diphosphate + UDP-glucose (R00289, EC 2.7.7.9). Catalysed by UTP--glucose-1-phosphate uridylyltransferase: C6W10_09230.

[Reaction sequence 4]
1) D-Glucose 1-phosphate => dTDP-glucose. dTTP + D-Glucose 1-phosphate <=> Diphosphate + dTDP-glucose (R02328, EC 2.7.7.24). Catalysed by glucose-1-phosphate thymidylyltransferase: rfbA (C6W10_18450).
2) dTDP-glucose => dTDP-4-oxo-6-deoxy-D-glucose. dTDP-glucose <=> dTDP-4-oxo-6-deoxy-D-glucose + H2O (R06513, EC 4.2.1.46). Catalysed by dTDP-glucose 4,6-dehydratase: rfbB (C6W10_18455), C6W10_30625.
3) dTDP-4-oxo-6-deoxy-D-glucose <=> dTDP-4-dehydro-beta-L-rhamnose (R06514, EC 5.1.3.13). Catalysed by dTDP-4-dehydrorhamnose 3,5-epimerase: C6W10_29850.
4) dTDP-4-dehydro-beta-L-rhamnose => dTDP-L-rhamnose. dTDP-L-rhamnose + NADP+ <=> dTDP-4-dehydro-beta-L-rhamnose + NADPH + H+ (R02777, EC 1.1.1.133). Catalysed by dTDP-4-dehydrorhamnose reductase: rfbD (C6W10_18460).

[Reaction sequence 5]
1) UDP-N-acetyl-alpha-D-glucosamine => UDP-2-acetamido-2,6-dideoxy-beta-L-arabino-hexos-4-ulose. UDP-N-acetyl-alpha-D-glucosamine <=> UDP-2-acetamido-2,6-dideoxy-beta-L-arabino-hexos-4-ulose + H2O (R09697, EC 4.2.1.115). Catalysed by UDP-N-acetylglucosamine 4,6-dehydratase: C6W10_06235.
2) UDP-2-acetamido-2,6-dideoxy-beta-L-arabino-hexos-4-ulose <=> UDP-2-acetamido-2,6-dideoxy-beta-L-lyxo-4-hexulose (R12553, EC 1.1.1.367). Catalysed by UDP-2-acetamido-2,6-beta-L-arabino-hexul-4-ose reductase: C6W10_06230.
3) UDP-2-acetamido-2,6-dideoxy-beta-L-lyxo-4-hexulose => UDP-2-acetamido-2,6-dideoxy-beta-L-talose. UDP-2-acetamido-2,6-dideoxy-beta-L-lyxo-4-hexulose + NADPH + H+ <=> UDP-2-acetamido-2,6-dideoxy-beta-L-talose + NADP+ (R12552, EC 1.1.1.367). Catalysed by UDP-2-acetamido-2,6-beta-L-arabino-hexul-4-ose reductase: C6W10_06230.
4) UDP-2-acetamido-2,6-dideoxy-beta-L-talose <=> UDP-N-acetyl-beta-L-fucosamine (R10676, EC 5.1.3.28). Catalysed by UDP-N-acetyl-L-fucosamine synthase: C6W10_06220.

[Reaction sequence 6]
1) alpha-D-Galactose => alpha-D-Galactose 1-phosphate. ATP + alpha-D-Galactose <=> ADP + alpha-D-Galactose 1-phosphate (R01092, EC 2.7.1.6). Catalysed by galactokinase: galK (C6W10_09495).
2) alpha-D-Galactose 1-phosphate => UDP-alpha-D-galactose. UDP-glucose + alpha-D-Galactose 1-phosphate <=> D-Glucose 1-phosphate + UDP-alpha-D-galactose (R00955, EC 2.7.7.12). Catalysed by UDPglucose--hexose-1-phosphate uridylyltransferase: galT (C6W10_23885).

[Reaction sequence 7]
1) UDP-N-acetyl-alpha-D-glucosamine <=> UDP-N-acetyl-D-mannosamine (R00420, EC 5.1.3.14). Catalysed by UDP-N-acetylglucosamine 2-epimerase (non-hydrolysing): C6W10_06455.
2) UDP-N-acetyl-D-mannosamine => UDP-N-acetyl-D-mannosaminouronate. UDP-N-acetyl-D-mannosamine + 2 NAD+ + H2O <=> UDP-N-acetyl-D-mannosaminouronate + 2 NADH + 2 H+ (R03317, EC 1.1.1.336). Catalysed by UDP-N-acetyl-D-mannosaminuronic acid dehydrogenase: C6W10_05145.

[Reaction sequence 8 (genes listed for only part of it)]
1) Sedoheptulose 7-phosphate <=> D-glycero-beta-D-manno-Heptose 7-phosphate (R05645, EC 5.3.1.28). Catalysed by D-sedoheptulose 7-phosphate isomerase: C6W10_04130, C6W10_21090, C6W10_32640.
2) D-glycero-beta-D-manno-Heptose 7-phosphate => D-glycero-beta-D-manno-Heptose 1,7-bisphosphate. ATP + D-glycero-beta-D-manno-Heptose 7-phosphate <=> ADP + D-glycero-beta-D-manno-Heptose 1,7-bisphosphate (R05646, EC 2.7.1.167). Catalysed by D-beta-D-heptose 7-phosphate kinase / D-beta-D-heptose 1-phosphate adenosyltransferase: C6W10_04125, rfaE2 (C6W10_28955), C6W10_32635.
3) D-glycero-beta-D-manno-Heptose 1,7-bisphosphate => D-glycero-beta-D-manno-Heptose 1-phosphate. Reaction R05647. No gene is listed for this step.
4) D-glycero-beta-D-manno-Heptose 1-phosphate => ADP-D-glycero-beta-D-manno-heptose. ATP + D-glycero-beta-D-manno-Heptose 1-phosphate <=> Diphosphate + ADP-D-glycero-beta-D-manno-heptose (R05644, EC 2.7.7.70). Catalysed by D-beta-D-heptose 7-phosphate kinase / D-beta-D-heptose 1-phosphate adenosyltransferase: C6W10_04125, rfaE2, C6W10_32635.
5) ADP-D-glycero-beta-D-manno-heptose => ADP-L-glycero-beta-D-manno-heptose. Reaction R05176. No gene is listed for this step.

[Further reactions]
  dTDP-3,4-dioxo-2,6-dideoxy-D-glucose => dTDP-4-oxo-2,6-dideoxy-D-allose. dTDP-3,4-dioxo-2,6-dideoxy-D-glucose + NADPH + H+ <=> dTDP-4-oxo-2,6-dideoxy-D-allose + NADP+ (R11051, EC 1.1.1.-). Catalysed by NDP-hexose C3-ketoreductase / dTDP-4-oxo-2-deoxy-alpha-D-pentos-2-ene 2,3-reductase: C6W10_23315, C6W10_29175.
  CDP-3,6-dideoxy-D-glucose <=> CDP-3,6-dideoxy-D-mannose (R04266, EC 5.1.3.10). Catalysed by CDP-paratose 2-epimerase: C6W10_34340.
  UDP-N-acetyl-alpha-D-glucosamine => UDP-N-acetyl-2-amino-2-deoxy-D-glucuronate. UDP-N-acetyl-alpha-D-glucosamine + 2 NAD+ + H2O <=> UDP-N-acetyl-2-amino-2-deoxy-D-glucuronate + 2 NADH + 2 H+ (R00421, EC 1.1.1.136). Catalysed by UDP-N-acetyl-D-glucosamine dehydrogenase: C6W10_01105.
  UDP-2-acetamido-3-amino-2,3-dideoxy-alpha-D-glucuronate => UDP-2,3-diacetamido-2,3-dideoxy-alpha-D-glucuronate. Acetyl-CoA + UDP-2-acetamido-3-amino-2,3-dideoxy-alpha-D-glucuronate <=> CoA + UDP-2,3-diacetamido-2,3-dideoxy-alpha-D-glucuronate (R10100, EC 2.3.1.201). Catalysed by UDP-2-acetamido-3-amino-2,3-dideoxy-glucuronate N-acetyltransferase: C6W10_06405.
  dTDP-3-oxo-4,6-dideoxy-D-glucose => dTDP-3-amino-3,4,6-trideoxy-D-glucose. dTDP-3-oxo-4,6-dideoxy-D-glucose + L-Glutamate <=> dTDP-3-amino-3,4,6-trideoxy-D-glucose + 2-Oxoglutarate (R06426, EC 2.6.1.106). Catalysed by dTDP-3-amino-3,4,6-trideoxy-alpha-D-glucose transaminase: C6W10_35925.
  Sedoheptulose 7-phosphate <=> D-glycero-alpha-D-manno-Heptose 7-phosphate (R09769, EC 5.3.1.28). Catalysed by D-sedoheptulose 7-phosphate isomerase: C6W10_04130, C6W10_21090, C6W10_32640.
  UDP-glucose => UDP-glucuronate. UDP-glucose + H2O + 2 NAD+ <=> UDP-glucuronate + 2 NADH + 2 H+ (R00286, EC 1.1.1.22). Catalysed by UDPglucose 6-dehydrogenase: C6W10_23450.
  UDP-glucose <=> UDP-alpha-D-galactose (R00291, EC 5.1.3.2). Catalysed by UDP-glucose 4-epimerase: C6W10_07875, C6W10_08840, galE (C6W10_09500), galE (C6W10_15285), C6W10_15900, C6W10_31295.
  D-Glucose 1-phosphate => ADP-glucose. ATP + D-Glucose 1-phosphate <=> Diphosphate + ADP-glucose (R00948, EC 2.7.7.27). Catalysed by glucose-1-phosphate adenylyltransferase: glgC (C6W10_06335).
  alpha-D-Glucose 6-phosphate <=> D-Fructose 6-phosphate (R13199, EC 5.3.1.9). Catalysed by glucose-6-phosphate isomerase: C6W10_33615.
  D-Fructose => D-Fructose 6-phosphate. ATP + D-Fructose <=> ADP + D-Fructose 6-phosphate (R00760, EC 2.7.1.4). Catalysed by fructokinase: C6W10_33290.

This pathway is Biosynthesis of nucleotide sugars - Plantactinospora sp. BB1.
KEGG pathway plat01250
Class: Pathway map

[Modules complete in this genome]
  UDP-Glc biosynthesis, Glc => UDP-Glc (M00549)
  UDP-Gal biosynthesis, Gal => UDP-Gal (M00554)
  dTDP-L-Rha biosynthesis, Glc-1P => dTDP-L-Rha (M00793)
  UDP-L-FucNAc biosynthesis, UDP-GlcNAc => UDP-L-FucNAc (M00923)
  UDP-GlcNAc biosynthesis, prokaryotes, Fru-6P => UDP-GlcNAc (M00909)
  UDP-MurNAc biosynthesis, Fru-6P => UDP-MurNAc (M00995)
  GDP-D-Rha4N biosynthesis, Fru-6P => GDP-D-Rha4N (M01006)
  UDP-ManNAcA biosynthesis, UDP-GlcNAc => UDP-ManNAcA (M01014)
  GDP-Man biosynthesis, Fru-6P => GDP-Man (M01000)
